A KEGG organism pathway
Organism: Leifsonia sp. McL0608 (Prokaryotes > Bacteria > Actinomycetota > Leifsonia)
The steps and any description are KEGG's general ones. This genome's genes are matched to them by orthology.
Only part of this genome's gene assignments is listed here.

Genes
secG (AAYO93_09355): preprotein translocase subunit SecG [K03075]

The pathway described above: Bacterial secretion system - Leifsonia sp. McL0608
KEGG pathway leil03070
Class: Environmental Information Processing > Membrane transport
